L_lactis_310 (DriesClose/Validation-PaRMMoSaHN): noradrenaline and adrenaline degradation
Organism: an organism or community that the file does not name
59 reactions and 6 genes.

- H2O + NADP + 2,5-Dioxopentanoate <=> 2 H+ + 2-Oxoglutarate + NADPH in the cytosol. 2,5-dioxopentanoate:NADP+ 5-oxidoreductase (EC 1.2.1.3, 1.1.1.70), encoded by MAHDIM_12250.
- NAD + Ethanol <=> H+ + NADH + Acetaldehyde in the cytosol. Ethanol:NAD+ oxidoreductase (EC 1.1.1.1), encoded by MAHDIM_12250.
- H2O + NAD + Acetaldehyde => 2 H+ + NADH + Acetate in the cytosol. Acetaldehyde:NAD+ oxidoreductase (EC 1.2.1.3, 1.1.1.70), encoded by MAHDIM_12250.
- 2 H+ + NADH + beta-Alanine <=> H2O + NAD + 3-Aminopropanal in the cytosol. 3-aminopropanal:NAD+ oxidoreductase (EC 1.2.1.3, 1.1.1.70), encoded by MAHDIM_12250.
- NAD + Glycerol <=> H+ + NADH + D-Glyceraldehyde in the cytosol. Glycerol:NAD+ oxidoreductase (EC 1.1.1.1), encoded by MAHDIM_01965 or MAHDIM_02315 or MAHDIM_10890 or MAHDIM_12250.
- H2O + NAD + D-Glyceraldehyde => 2 H+ + NADH + Glycerate in the cytosol. D-Glyceraldehyde:NAD+ oxidoreductase (EC 1.2.1.3, 1.1.1.70), encoded by MAHDIM_12250.
- H2O + NADP + 4-Aminobutanal => 2 H+ + NADPH + GABA in the cytosol. 4-Aminobutyraldehyde:NAD+ oxidoreductase (EC 1.2.1.3, 1.1.1.70), encoded by MAHDIM_12250.
- NAD + Retinol <=> H+ + NADH + Retinal in the cytosol. Retinol:NAD+ oxidoreductase (EC 1.1.1.1), encoded by MAHDIM_00735 or MAHDIM_12250.
- H2O + O2 + Tryptamine => NH3 + H2O2 + Indoleacetaldehyde in the cytosol. Tryptamine:oxygen oxidoreductase(deaminating)(flavin-containing) (EC 1.4.3.4, 1.4.3.9), encoded by MAHDIM_01715.
- H2O + NAD + Indoleacetaldehyde <=> 2 H+ + NADH + Indoleacetate in the cytosol. Indole-3-acetaldehyde:NAD+ oxidoreductase (EC 1.2.1.3, 1.1.1.70), encoded by MAHDIM_12250.
- H+ + NADH + Propanal <=> NAD + Optal in the cytosol. Propane-1,3-diol:NAD+ 1-oxidoreductase (EC 1.1.1.1), encoded by MAHDIM_12250.
- H2O + O2 + Tyramine => NH3 + H2O2 + 4-Hydroxyphenylacetaldehyde in the cytosol. Tyramine:oxygen oxidoreductase(deaminating)(flavin-containing) (EC 1.4.3.4, 1.4.3.9), encoded by MAHDIM_01715.
- NAD + Tyrosol <=> H+ + NADH + 4-Hydroxyphenylacetaldehyde in the cytosol. 4-Hydroxyphenylethanol:NAD+ oxidoreductase (EC 1.1.1.1), encoded by MAHDIM_12250.
- H2O + O2 + Aminoacetone => NH3 + H2O2 + 2-Oxopropanal in the cytosol. Aminoacetone:oxygen oxidoreductase(deaminating)(flavin-containing) (EC 1.4.3.4, 1.4.3.9), encoded by MAHDIM_01715.
- H2O + NAD + 2-Oxopropanal => 2 H+ + Pyruvate + NADH in the cytosol. ALDEHYDE DEHYDROGENASE (EC 1.2.1.3, 1.1.1.70), encoded by MAHDIM_12250.
- H2O + O2 + Arterenol => NH3 + H2O2 + 3,4-Dihydroxymandelaldehyde in the cytosol. 4-[(1R)-2-Amino-1-hydroxyethyl]-1,2-benzenediol:oxygen oxidoreductase(deaminating)(flavin-containing) (EC 1.4.3.4, 1.4.3.9), encoded by MAHDIM_01715.
- NAD + 3,4-Dihydroxyphenylethyleneglycol <=> H+ + NADH + 3,4-Dihydroxymandelaldehyde in the cytosol. 3,4-Dihydroxyphenylethyleneglycol:NAD+ oxidoreductase (EC 1.1.1.1), encoded by MAHDIM_12250.
- H2O + NAD + 3,4-Dihydroxymandelaldehyde <=> 2 H+ + NADH + Dihydroxymandelic acid in the cytosol. 3,4-Dihydroxymandelaldehyde:NAD+ oxidoreductase (EC 1.2.1.3, 1.1.1.70), encoded by MAHDIM_12250.
- H2O + NAD + 4-Aminobutanal => 2 H+ + NADH + GABA in the cytosol. 4-aminobutanal:NAD+ 1-oxidoreductase (EC 1.2.1.3, 1.1.1.70), encoded by MAHDIM_12250.
- NAD + 2-phenylethanol <=> H+ + NADH + alpha-Tolualdehyde in the cytosol. Phenylethylalcohol:NAD+ oxidoreductase (EC 1.1.1.1), encoded by MAHDIM_12250.
- H2O + O2 + Phenethylamine => NH3 + H2O2 + alpha-Tolualdehyde in the cytosol. Phenethylamine:oxygen oxidoreductase (deaminating) (EC 1.4.3.4, 1.4.3.9), encoded by MAHDIM_01715.
- H2O + O2 + Serotonin => NH3 + H2O2 + 5-Hydroxyindoleacetaldehyde in the cytosol. 5-Hydroxytryptamine:oxygen oxidoreductase(deaminating)(flavin-containing) (EC 1.4.3.4, 1.4.3.9), encoded by MAHDIM_01715.
- H2O + NAD + 5-Hydroxyindoleacetaldehyde <=> 2 H+ + NADH + 5-Hydroxyindoleacetate in the cytosol. 5-Hydroxyindoleacetaldehyde:NAD+ oxidoreductase (EC 1.2.1.3, 1.1.1.70), encoded by MAHDIM_12250.
- H2O + O2 + L-Adrenaline => H2O2 + Methanamine + 3,4-Dihydroxymandelaldehyde in the cytosol. 4-[(1R)-1-Hydroxy-2-(methylamino)ethyl]-1,2-benzenediol:oxygen oxidoreductase(deaminating)(flavin-containing) (EC 1.4.3.4, 1.4.3.9), encoded by MAHDIM_01715.
- H2O + NAD + 2-Propyn-1-al <=> 2 H+ + NADH + Propynoate in the cytosol. 2-Propyn-1-al:NAD+ oxidoreductase (EC 1.2.1.3, 1.1.1.70), encoded by MAHDIM_12250.
- 2 H2O + NAD + Glucurone => 3 H+ + NADH + D-Glucarate in the cytosol. D-Glucuronolactone:NAD+ oxidoreductase (EC 1.2.1.3, 1.1.1.70), encoded by MAHDIM_12250.
- H2O + NAD + 4-Trimethylammoniobutanal <=> 2 H+ + NADH + gamma-butyrobetaine in the cytosol. 4-Trimethylammoniobutanal:NAD+ 1-oxidoreductase (EC 1.2.1.3, 1.1.1.70), encoded by MAHDIM_12250.
- H2O + NAD + 3-Oxo-2-methylpropanoate <=> 2 H+ + NADH + Methylmalonate in the cytosol. (S)-Methylmalonate semialdehyde:NAD+ oxidoreductase (EC 1.2.1.3, 1.1.1.70), encoded by MAHDIM_12250.
- H2O + O2 + N-Acetylputrescine => NH3 + H2O2 + N4-Acetylaminobutanal in the cytosol. N-Acetylputrescine:oxygen oxidoreductase(deaminating)(flavin-containing) (EC 1.4.3.4, 1.4.3.9), encoded by MAHDIM_01715.
- H2O + NAD + N4-Acetylaminobutanal <=> 2 H+ + NADH + 4-Acetamidobutanoate in the cytosol. N4-Acetylaminobutanal:NAD+ oxidoreductase (EC 1.2.1.3, 1.1.1.70), encoded by MAHDIM_12250.
- H2O + NAD + Imidazole acetaldehyde <=> 2 H+ + NADH + 4-Imidazoleacetate in the cytosol. Imidazole acetaldehyde:NAD+ oxidoreductase (EC 1.2.1.3, 1.1.1.70), encoded by MAHDIM_12250.
- H2O + O2 + Dopamine => NH3 + H2O2 + Protocatechuatealdehyde in the cytosol. 4-(2-Aminoethyl)-1,2-benzenediol:oxygen oxidoreductase(deaminating)(flavin-containing) (EC 1.4.3.4, 1.4.3.9), encoded by MAHDIM_01715.
- H2O + NAD + Protocatechuatealdehyde <=> 2 H+ + NADH + Homoprotocatechuate in the cytosol. 3,4-Dihydroxyphenylacetaldehyde:NAD+ oxidoreductase (EC 1.2.1.3, 1.1.1.70), encoded by MAHDIM_12250.
- H2O + O2 + 3-Methylhistamine => NH3 + H2O2 + Methylimidazoleacetaldehyde in the cytosol. N-Methylhistamine:oxygen oxidoreductase (deaminating) (copper-containing) (EC 1.4.3.4, 1.4.3.9), encoded by MAHDIM_01715.
- NAD + 5beta-Cholestane-3alpha,7alpha,26-triol <=> H+ + NADH + 3alpha,7alpha-Dihydroxy-5beta-cholestan-26-al in the cytosol. rxn03282 (EC 1.1.1.1), encoded by MAHDIM_12250.
- H2O + NAD + 3alpha,7alpha-Dihydroxy-5beta-cholestan-26-al <=> 2 H+ + NADH + 3alpha,7alpha-Dihydroxy-5beta-cholestanate in the cytosol. 3alpha,7alpha-Dihydroxy-5beta-cholestan-26-al:NAD+ oxidoreductase (EC 1.2.1.3, 1.1.1.70), encoded by MAHDIM_12250.
- H2O + O2 + 3-Methoxytyramine => NH3 + H2O2 + 3-Methoxy-4-hydroxyphenylacetaldehyde in the cytosol. 3-Methoxytyramine:oxygen oxidoreductase (deaminating) (copper-containing) (EC 1.4.3.4, 1.4.3.9), encoded by MAHDIM_01715.
- H2O + O2 + L-Normetanephrine => NH3 + H2O2 + 3-Methoxy-4-hydroxyphenylglycolaldehyde in the cytosol. L-Normetanephrine:oxygen oxidoreductase (deaminating) (copper-containing) (EC 1.4.3.4, 1.4.3.9), encoded by MAHDIM_01715.
- H2O + NAD + 3-Methoxy-4-hydroxyphenylglycolaldehyde <=> 2 H+ + NADH + Vanillylmandelic acid in the cytosol. 3-Methoxy-4-hydroxyphenylglycolaldehyde:NAD+ oxidoreductase (EC 1.2.1.3, 1.1.1.70), encoded by MAHDIM_12250.
- H2O + O2 + L-Metanephrine => H2O2 + Methanamine + 3-Methoxy-4-hydroxyphenylglycolaldehyde in the cytosol. L-Metanephrine:oxygen oxidoreductase (deaminating) (flavin-containing) (EC 1.4.3.4, 1.4.3.9), encoded by MAHDIM_01715.
- O2 + 3-Hydroxykynurenamine => NH3 + H2O2 + Quinoline-4,8-diol in the cytosol. 3-Hydroxykynurenamine:oxygen oxidoreductase(deaminating)(flavin-containing) (EC 1.4.3.4, 1.4.3.9), encoded by MAHDIM_01715.
- O2 + 5-Hydroxykynurenamine => NH3 + H2O2 + Quinoline-4,6-diol in the cytosol. 5-Hydroxykynurenamine:oxygen oxidoreductase(deaminating)(flavin-containing) (EC 1.4.3.4, 1.4.3.9), encoded by MAHDIM_01715.
- H2O + NAD + 2-Chloroethanal <=> 2 H+ + NADH + Chloroacetic acid in the cytosol. Chloroacetaldehyde:NAD+ oxidoreductase (EC 1.2.1.3, 1.1.1.70), encoded by MAHDIM_12250.
- NAD + Isoamyl alcohol <=> H+ + NADH + 3-Methylbutanal in the cytosol. 3-Methylbutanol:NAD(P) oxidoreductase (EC 1.1.1.1), encoded by MAHDIM_12250.
- H2O + NAD + Perillaldehyde <=> 2 H+ + NADH + Perillic acid in the cytosol. Aldehyde:NAD+ oxidoreductase (EC 1.2.1.3, 1.1.1.70), encoded by MAHDIM_12250.
- NAD + 1-Naphthalenemethanol <=> H+ + NADH + 1-Naphthaldehyde in the cytosol. 1-hydroxymethylnaphthalene:NAD+ oxidoreductase (EC 1.1.1.1), encoded by MAHDIM_12250.
- NAD + (2-Naphthyl)methanol <=> H+ + NADH + 2-Naphthaldehyde in the cytosol. (2-naphthyl)methanol:NAD+ oxidoreductase (EC 1.1.1.1), encoded by MAHDIM_12250.
- H+ + NADH + Chloral hydrate => H2O + NAD + Trichloroethanol in the cytosol. Trichloroethanol:NAD+ oxidoreductase (EC 1.1.1.1), encoded by MAHDIM_12250.
- H2O + NAD + octanal <=> 2 H+ + NADH + octanoate in the cytosol. 1-octanal dehydrogenase (NAD+) (EC 1.2.1.3, 1.1.1.70), encoded by MAHDIM_12250.
- H2O + NAD + 1-Octanal <=> 2 H+ + NADH + octanoate in the cytosol. fatty aldehyde dehydrogenase (EC 1.2.1.3, 1.1.1.70), encoded by MAHDIM_12250.
- H+ + NADH + Aldophosphamide <=> NAD + Alcophosphamide in the cytosol. alcophosphamide:NAD+ oxidoreductase (EC 1.1.1.1), encoded by MAHDIM_12250.
- NAD + 2-Phenyl-1,3-propanediol monocarbamate <=> H+ + NADH + 3-Carbamoyl-2-phenylpropionaldehyde in the cytosol. 2-phenyl-1,3-propanediol monocarbamate:NAD+ oxidoreductase (EC 1.1.1.1), encoded by MAHDIM_12250.
- NAD + 4-Hydroxy-5-phenyltetrahydro-1,3-oxazin-2-one <=> H+ + NADH + 5-Phenyl-1,3-oxazinane-2,4-dione in the cytosol. 4-hydroxy-5-phenyltetrahydro-1,3-oxazin-2-one:NAD+ oxidoreductase (EC 1.1.1.1), encoded by MAHDIM_12250.
- H2O + O2 + Didemethylcitalopram => NH3 + H2O2 + Citalopram aldehyde in the cytosol. didemethylcitalopram:oxygen oxidoreductase(deaminating)(flavin-containing) (EC 1.4.3.4, 1.4.3.9), encoded by MAHDIM_01715.
- H2O + O2 + Citalopram => H2O2 + Citalopram aldehyde + (CH3)2NH in the cytosol. Citalopram:oxygen oxidoreductase(deaminating)(flavin-containing) (EC 1.4.3.4, 1.4.3.9), encoded by MAHDIM_01715.
- H2O + O2 + Demethylcitalopram => H2O2 + Methanamine + Citalopram aldehyde in the cytosol. Demethylcitalopram:oxygen oxidoreductase(deaminating)(flavin-containing) (EC 1.4.3.4, 1.4.3.9), encoded by MAHDIM_01715.
- NAD + trans-3-Chloro-2-propene-1-ol <=> H+ + NADH + 3-Chloroallyl aldehyde in the cytosol. trans-3-Chloro-2-propene-1-ol:NAD+ oxidoreductase (EC 1.1.1.1), encoded by MAHDIM_12250.
- NAD + cis-3-Chloro-2-propene-1-ol <=> H+ + NADH + cis-3-Chloroallyl aldehyde in the cytosol. cis-3-Chloro-2-propene-1-ol:NAD+ oxidoreductase (EC 1.1.1.1), encoded by MAHDIM_12250.
- H2O + NAD + 3-Butyn-1-al <=> 2 H+ + NADH + 3-Butynoate in the cytosol. 3-Butyn-1-al:NAD+ oxidoreductase (EC 1.2.1.3, 1.1.1.70), encoded by MAHDIM_12250.